One subsystem of AGORA2 Aliivibrio fischeri ES114, a genome-scale metabolic model of Aliivibrio fischeri ES114, version 2.01: 23 reactions and 20 genes.

1. Carbamoyl-Phosphate Synthase (Glutamine-Hydrolysing), EC 6.3.5.5
   2 ATP + L-glutamine + H2O + Bicarbonate => 2 ADP + Carbamoyl phosphate + L-glutamate + 2 H+ + phosphate  (cytosol)
   Genes: Aliivibrio_fischeri_ES114__.RAST.CDS.467 and Aliivibrio_fischeri_ES114__.RAST.CDS.468

2. aspartate carbamoyltransferase, EC 2.1.3.2
   L-aspartate + Carbamoyl phosphate => N-Carbamoyl-L-aspartate + H+ + phosphate  (cytosol)
   Genes: Aliivibrio_fischeri_ES114__.RAST.CDS.399 or Aliivibrio_fischeri_ES114__.RAST.CDS.398

3. Dihydroorotase, EC 3.5.2.3
   (S)-dihydroorotate + H2O <=> N-Carbamoyl-L-aspartate + H+  (cytosol)
   Genes: Aliivibrio_fischeri_ES114__.RAST.CDS.3035

4. CTP Synthase (Glutamine), EC 6.3.4.2
   ATP + L-glutamine + H2O + UTP => ADP + CTP + L-glutamate + 2 H+ + phosphate  (cytosol)
   Genes: Aliivibrio_fischeri_ES114__.RAST.CDS.2132

5. dihydoorotic acid dehydrogenase (quinone8), EC 1.3.5.2
   (S)-dihydroorotate + Ubiquinone-8 => Orotate + Ubiquinol-8  (cytosol)
   Genes: Aliivibrio_fischeri_ES114__.RAST.CDS.1306

6. Orotidine-5-phosphate pyrophosphate phosphoribosyltransferase, EC 2.4.2.10
   Orotate + 5-Phospho-alpha-D-ribose 1-diphosphate => Orotidine 5-phosphate + Diphosphate  (cytosol)
   Genes: Aliivibrio_fischeri_ES114__.RAST.CDS.113

7. Orotidine-5-Phosphate Decarboxylase, EC 4.1.1.23
   H+ + Orotidine 5-phosphate => CO2 + UMP  (cytosol)
   Genes: Aliivibrio_fischeri_ES114__.RAST.CDS.1798

8. dihydroorotic acid (menaquinone-8), EC 1.3.5.2
   (S)-dihydroorotate + Menaquinone 8 => Menaquinol 8 + Orotate  (cytosol)
   Genes: Aliivibrio_fischeri_ES114__.RAST.CDS.1306

9. Uridine Kinase (ATP:Uridine), EC 2.7.1.213, 2.7.1.48
   ATP + Uridine => ADP + H+ + UMP  (cytosol)
   Genes: Aliivibrio_fischeri_ES114__.RAST.CDS.1795

10. cytidine kinase (dCTP:Cytidine), EC 2.7.1.48
   Cytidine + dCTP => CMP + dCDP + H+  (cytosol)
   Genes: Aliivibrio_fischeri_ES114__.RAST.CDS.1795

11. cytidine kinase (dUTP:Cytidine), EC 2.7.1.48
   Cytidine + dUTP => CMP + dUDP + H+  (cytosol)
   Genes: Aliivibrio_fischeri_ES114__.RAST.CDS.1795

12. cytidine kinase (dATP:Cytidine), EC 2.7.1.48
   Cytidine + dATP => CMP + dADP + H+  (cytosol)
   Genes: Aliivibrio_fischeri_ES114__.RAST.CDS.1795

13. cytidine kinase (dGTP:Cytidine), EC 2.7.1.48
   Cytidine + dGTP => CMP + dGDP + H+  (cytosol)
   Genes: Aliivibrio_fischeri_ES114__.RAST.CDS.1795

14. cytidine kinase (dTTP:Cytidine), EC 2.7.1.48
   Cytidine + dTTP => CMP + dTDP + H+  (cytosol)
   Genes: Aliivibrio_fischeri_ES114__.RAST.CDS.1795

15. uridine kinase (GTP:Uridine), EC 2.7.1.48
   GTP + Uridine => GDP + H+ + UMP  (cytosol)
   Genes: Aliivibrio_fischeri_ES114__.RAST.CDS.1795

16. uridine kinase (ITP:Uridine), EC 2.7.1.48
   ITP(3-) + Uridine => H+ + IDP(3-) + UMP  (cytosol)
   Genes: Aliivibrio_fischeri_ES114__.RAST.CDS.1795

17. uridine kinase (UTP:Uridine), EC 2.7.1.48
   Uridine + UTP => H+ + UDP + UMP  (cytosol)
   Genes: Aliivibrio_fischeri_ES114__.RAST.CDS.1795

18. uridine kinase (dCTP:Uridine), EC 2.7.1.48
   dCTP + Uridine => dCDP + H+ + UMP  (cytosol)
   Genes: Aliivibrio_fischeri_ES114__.RAST.CDS.1795

19. uridine kinase (dUTP:Uridine), EC 2.7.1.48
   dUTP + Uridine => dUDP + H+ + UMP  (cytosol)
   Genes: Aliivibrio_fischeri_ES114__.RAST.CDS.1795

20. uridine kinase (dATP:Uridine), EC 2.7.1.48
   dATP + Uridine => dADP + H+ + UMP  (cytosol)
   Genes: Aliivibrio_fischeri_ES114__.RAST.CDS.1795

21. uridine kinase (dGTP:Uridine), EC 2.7.1.48
   dGTP + Uridine => dGDP + H+ + UMP  (cytosol)
   Genes: Aliivibrio_fischeri_ES114__.RAST.CDS.1795

22. uridine kinase (dTTP:Uridine), EC 2.7.1.48
   dTTP + Uridine => dTDP + H+ + UMP  (cytosol)
   Genes: Aliivibrio_fischeri_ES114__.RAST.CDS.1795

23. yUMP synthetase, EC 4.2.1.70
   alpha-D-Ribose 5-phosphate + uracil <=> H2O + Pseudouridine 5-phosphate  (cytosol)
   Genes: (Aliivibrio_fischeri_ES114__.RAST.CDS.482 and Aliivibrio_fischeri_ES114__.RAST.CDS.1734) or (Aliivibrio_fischeri_ES114__.RAST.CDS.1790 and (Aliivibrio_fischeri_ES114__.RAST.CDS.3108 or Aliivibrio_fischeri_ES114__.RAST.CDS.3107 or Aliivibrio_fischeri_ES114__.RAST.CDS.267) and Aliivibrio_fischeri_ES114__.RAST.CDS.883 and Aliivibrio_fischeri_ES114__.RAST.CDS.564 and Aliivibrio_fischeri_ES114__.RAST.CDS.1046 and Aliivibrio_fischeri_ES114__.RAST.CDS.1818)

Genes: Aliivibrio_fischeri_ES114__.RAST.CDS.399, Aliivibrio_fischeri_ES114__.RAST.CDS.398, Aliivibrio_fischeri_ES114__.RAST.CDS.467, Aliivibrio_fischeri_ES114__.RAST.CDS.468, Aliivibrio_fischeri_ES114__.RAST.CDS.2132, Aliivibrio_fischeri_ES114__.RAST.CDS.1306, Aliivibrio_fischeri_ES114__.RAST.CDS.3035, Aliivibrio_fischeri_ES114__.RAST.CDS.1798, Aliivibrio_fischeri_ES114__.RAST.CDS.113, Aliivibrio_fischeri_ES114__.RAST.CDS.1795, Aliivibrio_fischeri_ES114__.RAST.CDS.482, Aliivibrio_fischeri_ES114__.RAST.CDS.1734, Aliivibrio_fischeri_ES114__.RAST.CDS.1790, Aliivibrio_fischeri_ES114__.RAST.CDS.3108, Aliivibrio_fischeri_ES114__.RAST.CDS.3107, Aliivibrio_fischeri_ES114__.RAST.CDS.267, Aliivibrio_fischeri_ES114__.RAST.CDS.883, Aliivibrio_fischeri_ES114__.RAST.CDS.564, Aliivibrio_fischeri_ES114__.RAST.CDS.1046, Aliivibrio_fischeri_ES114__.RAST.CDS.1818

Subsystem: Pyrimidine synthesis